TFA model of The Consensus Genome-Scale Metabolic Model of Yeast (SchubertP/DeleteriousGenes): Transport [c, e] (part 2 of 2)
Organism: Saccharomyces cerevisiae S288C
359 reactions and 118 genes.

- ammonium [cytoplasm] → ammonium [extracellular] + flux reverse coupling for R_NH4t [cytoplasm]. ammonia transport (rev), encoded by ATO3 or MEP1 or MEP2 or MEP3. PMID 12966084.
- 2-methylbutanal [cytoplasm] → 2-methylbutanal [extracellular] + flux forward coupling for R_2MBALDt [cytoplasm]. 2-methylbutanal transport, no gene assigned.
- 2-methylbutanal [extracellular] → 2-methylbutanal [cytoplasm] + flux reverse coupling for R_2MBALDt [cytoplasm]. 2-methylbutanal transport (rev), no gene assigned.
- 2-phenylethanol [extracellular] → 2-phenylethanol [cytoplasm] + flux forward coupling for R_2PHETOHt [cytoplasm]. 2-phenylethanol transport, no gene assigned.
- 2-phenylethanol [cytoplasm] → 2-phenylethanol [extracellular] + flux reverse coupling for R_2PHETOHt [cytoplasm]. 2-phenylethanol transport (rev), no gene assigned.
- 2-isopropylmalate [cytoplasm] → 2-isopropylmalate [extracellular] + flux forward coupling for R_3C3HMPt [cytoplasm]. 2-isopropylmalate transport, no gene assigned.
- 2-isopropylmalate [extracellular] → 2-isopropylmalate [cytoplasm] + flux reverse coupling for R_3C3HMPt [cytoplasm]. 2-isopropylmalate transport (rev), no gene assigned.
- 3-methylbutanal [cytoplasm] → 3-methylbutanal [extracellular] + flux forward coupling for R_3MBALDt [cytoplasm]. 3-methylbutanal transport, no gene assigned.
- 3-methylbutanal [extracellular] → 3-methylbutanal [cytoplasm] + flux reverse coupling for R_3MBALDt [cytoplasm]. 3-methylbutanal transport (rev), no gene assigned.
- (S)-3-methyl-2-oxopentanoate [extracellular] → (S)-3-methyl-2-oxopentanoate [cytoplasm] + flux forward coupling for R_3MOPt [cytoplasm]. 3-methyl-oxopentanoate trasport, no gene assigned.
- (S)-3-methyl-2-oxopentanoate [cytoplasm] → (S)-3-methyl-2-oxopentanoate [extracellular] + flux reverse coupling for R_3MOPt [cytoplasm]. 3-methyl-oxopentanoate trasport (rev), no gene assigned.
- 4-aminobenzoate [cytoplasm] → 4-aminobenzoate [extracellular] + flux forward coupling for R_4ABZt [cytoplasm]. 4-aminobenzoate transport, no gene assigned.
- 4-aminobenzoate [extracellular] → 4-aminobenzoate [cytoplasm] + flux reverse coupling for R_4ABZt [cytoplasm]. 4-aminobenzoate transport (rev), no gene assigned.
- L-arabinitol [extracellular] → L-arabinitol [cytoplasm] + flux forward coupling for R_ABTt [cytoplasm]. L-arabinitol transport, no gene assigned.
- L-arabinitol [cytoplasm] → L-arabinitol [extracellular] + flux reverse coupling for R_ABTt [cytoplasm]. L-arabinitol transport (rev), no gene assigned.
- acetaldehyde [extracellular] → acetaldehyde [cytoplasm] + flux forward coupling for R_ACALDt [cytoplasm]. acetaldehyde transport, no gene assigned.
- acetaldehyde [cytoplasm] → acetaldehyde [extracellular] + flux reverse coupling for R_ACALDt [cytoplasm]. acetaldehyde transport (rev), no gene assigned. Closed in the default model.
- N-acetyl-L-glutamate [extracellular] → N-acetyl-L-glutamate [cytoplasm] + flux forward coupling for R_ACGLUtd [cytoplasm]. N-acetyl-L-glutamate transport, no gene assigned.
- N-acetyl-L-glutamate [cytoplasm] → N-acetyl-L-glutamate [extracellular] + flux reverse coupling for R_ACGLUtd [cytoplasm]. N-acetyl-L-glutamate transport (rev), no gene assigned.
- acetate [cytoplasm] → acetate [extracellular] + flux forward coupling for R_ACtr [cytoplasm]. acetate transport, encoded by ADY2. PMID 14968426.
- acetate [extracellular] → acetate [cytoplasm] + flux reverse coupling for R_ACtr [cytoplasm]. acetate transport (rev), encoded by ADY2. PMID 14968426.
- (S)-malate [extracellular] + 2-oxoglutarate [cytoplasm] → (S)-malate [cytoplasm] + 2-oxoglutarate [extracellular] + flux forward coupling for R_AKGMAL [cytoplasm]. alpha-ketoglutarate/malate transporter, no gene assigned. Closed in the default model.
- 2-oxoglutarate [extracellular] → 2-oxoglutarate [cytoplasm] + flux forward coupling for R_tx_akg_e2c [cytoplasm]. 2-oxoglutarate transport, no gene assigned.
- 2-oxoglutarate [cytoplasm] → 2-oxoglutarate [extracellular] + flux reverse coupling for R_tx_akg_e2c [cytoplasm]. 2-oxoglutarate transport (rev), no gene assigned.
- (S)-malate [cytoplasm] + 2-oxoglutarate [extracellular] → (S)-malate [extracellular] + 2-oxoglutarate [cytoplasm] + flux reverse coupling for R_AKGMAL [cytoplasm]. alpha-ketoglutarate/malate transporter (rev), no gene assigned. Closed in the default model.
- (S)-malate [extracellular] → (S)-malate [cytoplasm] + flux forward coupling for R_MALt [cytoplasm]. L-malate transport, no gene assigned. Closed in the default model.
- (S)-malate [cytoplasm] → (S)-malate [extracellular] + flux reverse coupling for R_MALt [cytoplasm]. L-malate transport (rev), no gene assigned. Closed in the default model.
- D-arabinose [extracellular] → D-arabinose [cytoplasm] + flux forward coupling for R_ARAB_Dt [cytoplasm]. D-arabinose transport, encoded by HXT7 or HXT4.
- D-arabinose [cytoplasm] → D-arabinose [extracellular] + flux reverse coupling for R_ARAB_Dt [cytoplasm]. D-arabinose transport (rev), encoded by HXT7 or HXT4.
- L-arabinose [extracellular] → L-arabinose [cytoplasm] + flux forward coupling for R_ARAB_Lt [cytoplasm]. L-arabinoase transport, encoded by HXT7 or HXT4.
- L-arabinose [cytoplasm] → L-arabinose [extracellular] + flux reverse coupling for R_ARAB_Lt [cytoplasm]. L-arabinoase transport (rev), encoded by HXT7 or HXT4.
- (R,R)-2,3-butanediol [cytoplasm] → (R,R)-2,3-butanediol [extracellular] + flux forward coupling for R_BTDt_RR [cytoplasm]. (R,R)-butanediol transport, no gene assigned. PMID 10938079.
- (R,R)-2,3-butanediol [extracellular] → (R,R)-2,3-butanediol [cytoplasm] + flux reverse coupling for R_BTDt_RR [cytoplasm]. (R,R)-butanediol transport (rev), no gene assigned. PMID 10938079.
- butyrate [extracellular] → butyrate [cytoplasm] + flux forward coupling for R_BUTt [cytoplasm]. butyrate (n-C4:0) transport, encoded by AQR1.
- butyrate [cytoplasm] → butyrate [extracellular] + flux reverse coupling for R_BUTt [cytoplasm]. butyrate (n-C4:0) transport (rev), encoded by AQR1.
- choline [extracellular] + H+ [extracellular] → choline [cytoplasm] + H+ [cytoplasm] + flux forward coupling for R_CHLt2 [cytoplasm]. choline transport, encoded by HNM1.
- choline [cytoplasm] → choline [extracellular] + flux forward coupling for R_CHOLtu [cytoplasm]. Protein PNS1 (pH nine-sensitive protein 1), encoded by PNS1.
- choline [extracellular] → choline [cytoplasm] + flux reverse coupling for R_CHOLtu [cytoplasm]. Protein PNS1 (pH nine-sensitive protein 1) (rev), encoded by PNS1.
- choline phosphate [extracellular] → choline phosphate [cytoplasm] + flux forward coupling for R_CHOLPtr [cytoplasm]. Choline phosphate intracellular transport, no gene assigned.
- choline phosphate [cytoplasm] → choline phosphate [extracellular] + flux reverse coupling for R_CHOLPtr [cytoplasm]. Choline phosphate intracellular transport (rev), no gene assigned.
- (R)-carnitine [extracellular] → (R)-carnitine [cytoplasm] + flux forward coupling for R_CRNt [cytoplasm]. L-carnitine transport, encoded by AGP2.
- (R)-carnitine [cytoplasm] → (R)-carnitine [extracellular] + flux reverse coupling for R_CRNt [cytoplasm]. L-carnitine transport (rev), encoded by AGP2.
- decanoate [extracellular] → decanoate [cytoplasm] + flux forward coupling for R_DCATDc [cytoplasm]. decanoate (n-C10:0) transport, no gene assigned.
- decanoate [cytoplasm] → decanoate [extracellular] + flux reverse coupling for R_DCATDc [cytoplasm]. decanoate (n-C10:0) transport (rev), no gene assigned.
- glycerone [extracellular] → glycerone [cytoplasm] + flux forward coupling for R_DHAt [cytoplasm]. Dihydroxyacetone transport via facilitated diffusion, no gene assigned.
- glycerone [cytoplasm] → glycerone [extracellular] + flux reverse coupling for R_DHAt [cytoplasm]. Dihydroxyacetone transport via facilitated diffusion (rev), no gene assigned.
- 2-deoxy-D-ribose [extracellular] → 2-deoxy-D-ribose [cytoplasm] + flux forward coupling for R_DRIBt [cytoplasm]. 2-deoxy-D-ribose transport, encoded by HXT7 or HXT4.
- 2-deoxy-D-ribose [cytoplasm] → 2-deoxy-D-ribose [extracellular] + flux reverse coupling for R_DRIBt [cytoplasm]. 2-deoxy-D-ribose transport (rev), encoded by HXT7 or HXT4.
- dTTP [extracellular] → dTTP [cytoplasm] + flux forward coupling for R_DTTPt [cytoplasm]. dTTP uniport, no gene assigned.
- dTTP [cytoplasm] → dTTP [extracellular] + flux reverse coupling for R_DTTPt [cytoplasm]. dTTP uniport (rev), no gene assigned.
- episterol [extracellular] → episterol [cytoplasm] + flux forward coupling for R_EPISTt [cytoplasm]. episterol transport, encoded by PDR11 or AUS1. PMID 12077145.
- episterol [cytoplasm] → episterol [extracellular] + flux reverse coupling for R_EPISTt [cytoplasm]. episterol transport (rev), encoded by PDR11 or AUS1. PMID 12077145.
- ergosterol [extracellular] → ergosterol [cytoplasm] + flux forward coupling for R_ERGSTt [cytoplasm]. ergosterol transport, encoded by PDR11 or AUS1. PMID 12077145.
- ergosterol [cytoplasm] → ergosterol [extracellular] + flux reverse coupling for R_ERGSTt [cytoplasm]. ergosterol transport (rev), encoded by PDR11 or AUS1. PMID 12077145.
- ethanolamine [extracellular] → ethanolamine [cytoplasm] + flux forward coupling for R_ETHAt [cytoplasm]. ethanolamine transport, encoded by HNM1. PMID 15201274.
- ethanolamine [cytoplasm] → ethanolamine [extracellular] + flux reverse coupling for R_ETHAt [cytoplasm]. ethanolamine transport (rev), encoded by HNM1. PMID 15201274.
- ethanol [cytoplasm] → ethanol [extracellular] + flux forward coupling for R_ETOHt [cytoplasm]. ethanol transport, no gene assigned.
- ethanol [extracellular] → ethanol [cytoplasm] + flux reverse coupling for R_ETOHt [cytoplasm]. ethanol transport (rev), no gene assigned.
- fecosterol [extracellular] → fecosterol [cytoplasm] + flux forward coupling for R_FECOSTt [cytoplasm]. fecosterol transport, encoded by PDR11 or AUS1. PMID 12077145.
- fecosterol [cytoplasm] → fecosterol [extracellular] + flux reverse coupling for R_FECOSTt [cytoplasm]. fecosterol transport (rev), encoded by PDR11 or AUS1. PMID 12077145.
- formate [extracellular] → formate [cytoplasm] + flux forward coupling for R_FORt [cytoplasm]. formate transport, encoded by AQR1.
- formate [cytoplasm] → formate [extracellular] + flux reverse coupling for R_FORt [cytoplasm]. formate transport (rev), encoded by AQR1.
- fumarate [extracellular] → fumarate [cytoplasm] + flux forward coupling for R_FUMtr [cytoplasm]. formate transport, no gene assigned.
- fumarate [cytoplasm] → fumarate [extracellular] + flux reverse coupling for R_FUMtr [cytoplasm]. formate transport (rev), no gene assigned.
- sn-glycero-3-phosphocholine [extracellular] → sn-glycero-3-phosphocholine [cytoplasm] + flux forward coupling for R_G3PCt [cytoplasm]. glycero-3-phosphocholine transport, encoded by GIT1. PMID 15145930.
- sn-glycero-3-phosphocholine [cytoplasm] → sn-glycero-3-phosphocholine [extracellular] + flux reverse coupling for R_G3PCt [cytoplasm]. glycero-3-phosphocholine transport (rev), encoded by GIT1. PMID 15145930.
- 1-(sn-glycero-3-phospho)-1D-myo-inositol [extracellular] → 1-(sn-glycero-3-phospho)-1D-myo-inositol [cytoplasm] + flux forward coupling for R_G3PIt [cytoplasm]. glycero-3-phospho-1-inositol transport, encoded by GIT1. PMID 15145930.
- 1-(sn-glycero-3-phospho)-1D-myo-inositol [cytoplasm] → 1-(sn-glycero-3-phospho)-1D-myo-inositol [extracellular] + flux reverse coupling for R_G3PIt [cytoplasm]. glycero-3-phospho-1-inositol transport (rev), encoded by GIT1. PMID 15145930.
- D-Glucosamine [extracellular] → D-Glucosamine [cytoplasm] + flux forward coupling for R_GAMt1r [cytoplasm]. D-glucosamine transport via diffusion (extracellular to periplasm), no gene assigned.
- D-Glucosamine [cytoplasm] → D-Glucosamine [extracellular] + flux reverse coupling for R_GAMt1r [cytoplasm]. D-glucosamine transport via diffusion (extracellular to periplasm) (rev), no gene assigned.
- glycolaldehyde [extracellular] → glycolaldehyde [cytoplasm] + flux forward coupling for R_GCALDt [cytoplasm]. glycoaldehyde transport, no gene assigned.
- glycolaldehyde [cytoplasm] → glycolaldehyde [extracellular] + flux reverse coupling for R_GCALDt [cytoplasm]. glycoaldehyde transport (rev), no gene assigned.
- glyoxylate [cytoplasm] → glyoxylate [extracellular] + flux forward coupling for R_GLXt [cytoplasm]. glyoxylate transport, encoded by AQR1.
- glyoxylate [extracellular] → glyoxylate [cytoplasm] + flux reverse coupling for R_GLXt [cytoplasm]. glyoxylate transport (rev), encoded by AQR1.
- glycerol [cytoplasm] → glycerol [extracellular] + flux forward coupling for R_GLYCt [cytoplasm]. glycerol transport via channel, encoded by AQY3 or FPS1.
- glycerol [extracellular] + H+ [extracellular] → glycerol [cytoplasm] + H+ [cytoplasm] + flux forward coupling for R_GLYCt2 [cytoplasm]. glycerol transport, encoded by STL1 or GUP1 or GUP2. PMID 15703210, 21623372.
- palmitate [extracellular] → palmitate [cytoplasm] + flux forward coupling for R_HDCAt [cytoplasm]. hexadecanoate (n-C16:0) transport, encoded by FAT1.
- palmitate [cytoplasm] → palmitate [extracellular] + flux reverse coupling for R_HDCAt [cytoplasm]. hexadecanoate (n-C16:0) transport (rev), encoded by FAT1.
- L-homoserine [extracellular] → L-homoserine [cytoplasm] + flux forward coupling for R_HOMtex [cytoplasm]. L-homoserine transport, no gene assigned.
- L-homoserine [cytoplasm] → L-homoserine [extracellular] + flux reverse coupling for R_HOMtex [cytoplasm]. L-homoserine transport (rev), no gene assigned.
- hexanoate [extracellular] → hexanoate [cytoplasm] + flux forward coupling for R_HXAt3 [cytoplasm]. hexanoate (n-C6:0) transport, encoded by AQR1.
- hexanoate [cytoplasm] → hexanoate [extracellular] + flux reverse coupling for R_HXAt3 [cytoplasm]. hexanoate (n-C6:0) transport (rev), encoded by AQR1.
- hypoxanthine [extracellular] → hypoxanthine [cytoplasm] + flux forward coupling for R_HYXNt [cytoplasm]. hypoxanthine transport, no gene assigned.
- hypoxanthine [cytoplasm] → hypoxanthine [extracellular] + flux reverse coupling for R_HYXNt [cytoplasm]. hypoxanthine transport (rev), no gene assigned.
- isobutanol [cytoplasm] → isobutanol [extracellular] + flux forward coupling for R_IBUTOHt [cytoplasm]. isobutyl alcohol transport, no gene assigned.
- isobutanol [extracellular] → isobutanol [cytoplasm] + flux reverse coupling for R_IBUTOHt [cytoplasm]. isobutyl alcohol transport (rev), no gene assigned.
- tryptophol [cytoplasm] → tryptophol [extracellular] + flux forward coupling for R_IND3ETHt [cytoplasm]. tryptophol transport, no gene assigned.
- tryptophol [extracellular] → tryptophol [cytoplasm] + flux reverse coupling for R_IND3ETHt [cytoplasm]. tryptophol transport (rev), no gene assigned.
- lanosterol [extracellular] → lanosterol [cytoplasm] + flux forward coupling for R_LANOSTt [cytoplasm]. lanosterol transport, encoded by PDR11 or AUS1. PMID 12077145.
- lanosterol [cytoplasm] → lanosterol [extracellular] + flux reverse coupling for R_LANOSTt [cytoplasm]. lanosterol transport (rev), encoded by PDR11 or AUS1. PMID 12077145.
- (R)-mevalonate [extracellular] → (R)-mevalonate [cytoplasm] + flux forward coupling for R_MEV_Rt [cytoplasm]. (R)-mevalonate transport, encoded by JEN1 or AQR1. PMID 15215118.
- (R)-mevalonate [cytoplasm] → (R)-mevalonate [extracellular] + flux reverse coupling for R_MEV_Rt [cytoplasm]. (R)-mevalonate transport (rev), encoded by JEN1 or AQR1. PMID 15215118.
- nicotinate [extracellular] → nicotinate [cytoplasm] + flux forward coupling for R_NACt [cytoplasm]. nicotinate transport, encoded by TNA1. PMID 10869563.
- nicotinate [cytoplasm] → nicotinate [extracellular] + flux reverse coupling for R_NACt [cytoplasm]. nicotinate transport (rev), encoded by TNA1. PMID 10869563.
- oxaloacetate [cytoplasm] → oxaloacetate [extracellular] + flux forward coupling for R_OAAt [cytoplasm]. oxaloacetate transport (EC 5.3.2.2), no gene assigned.
- oxaloacetate [extracellular] → oxaloacetate [cytoplasm] + flux reverse coupling for R_OAAt [cytoplasm]. oxaloacetate transport (rev) (EC 5.3.2.2), no gene assigned.
- stearate [extracellular] → stearate [cytoplasm] + flux forward coupling for R_OCDCAt [cytoplasm]. octadecanoate (n-C18:0) transport, encoded by FAT1.
- stearate [cytoplasm] → stearate [extracellular] + flux reverse coupling for R_OCDCAt [cytoplasm]. octadecanoate (n-C18:0) transport (rev), encoded by FAT1.
- oleate [extracellular] → oleate [cytoplasm] + flux forward coupling for R_OCDCEAt [cytoplasm]. octadecenoate (n-C18:1) transport, encoded by FAT1.
- oleate [cytoplasm] → oleate [extracellular] + flux reverse coupling for R_OCDCEAt [cytoplasm]. octadecenoate (n-C18:1) transport (rev), encoded by FAT1.
- octanoate [extracellular] → octanoate [cytoplasm] + flux forward coupling for R_OCTAt [cytoplasm]. octanoate (n-C8:0) transport, no gene assigned.
- octanoate [cytoplasm] → octanoate [extracellular] + flux reverse coupling for R_OCTAt [cytoplasm]. octanoate (n-C8:0) transport (rev), no gene assigned.
- H+ [extracellular] + ornithine [extracellular] → H+ [cytoplasm] + ornithine [cytoplasm] + flux forward coupling for R_ORNt2r [cytoplasm]. orntithine transport, encoded by GAP1.
- H+ [cytoplasm] + ornithine [cytoplasm] → H+ [extracellular] + ornithine [extracellular] + flux reverse coupling for R_ORNt2r [cytoplasm]. orntithine transport (rev), encoded by GAP1.
- phenylacetaldehyde [cytoplasm] → phenylacetaldehyde [extracellular] + flux forward coupling for R_PACALDt [cytoplasm]. phenylacetaldehyde transport, no gene assigned.
- phenylacetaldehyde [extracellular] → phenylacetaldehyde [cytoplasm] + flux reverse coupling for R_PACALDt [cytoplasm]. phenylacetaldehyde transport (rev), no gene assigned.
- H+ [extracellular] + pyruvate [extracellular] → H+ [cytoplasm] + pyruvate [cytoplasm] + flux forward coupling for R_PYRt2 [cytoplasm]. pyruvate transport, encoded by JEN1.
- H+ [cytoplasm] + pyruvate [cytoplasm] → H+ [extracellular] + pyruvate [extracellular] + flux reverse coupling for R_PYRt2 [cytoplasm]. pyruvate transport (rev), encoded by JEN1.
- D-glucitol [extracellular] → D-glucitol [cytoplasm] + flux forward coupling for R_SBT_Dt [cytoplasm]. D-sorbitol transport, encoded by HXT15 or HXT13 or HXT16 or HXT17.
- D-glucitol [cytoplasm] → D-glucitol [extracellular] + flux reverse coupling for R_SBT_Dt [cytoplasm]. D-sorbitol transport (rev), encoded by HXT15 or HXT13 or HXT16 or HXT17.
- L-glucitol [extracellular] → L-glucitol [cytoplasm] + flux forward coupling for R_SBT_Lt [cytoplasm]. L-sorbitol transport, encoded by HXT15 or HXT13 or HXT16 or HXT17.
- L-glucitol [cytoplasm] → L-glucitol [extracellular] + flux reverse coupling for R_SBT_Lt [cytoplasm]. L-sorbitol transport (rev), encoded by HXT15 or HXT13 or HXT16 or HXT17.
- H+ [cytoplasm] + spermine [extracellular] → H+ [extracellular] + spermine [cytoplasm] + flux forward coupling for R_SPRMt2i [cytoplasm]. spermine transport, encoded by TPO2 or TPO1 or TPO4 or TPO3. PMID 9920864.
- H+ [extracellular] + spermine [cytoplasm] → H+ [cytoplasm] + spermine [extracellular] + flux reverse coupling for R_SPRMt2i [cytoplasm]. spermine transport (rev), encoded by TPO2 or TPO1 or TPO4 or TPO3. PMID 9920864.
- L-sorbose [extracellular] → L-sorbose [cytoplasm] + flux forward coupling for R_SRB_Lt [cytoplasm]. L-sorbose transport, encoded by HXT15 or HXT7 or HXT6 or HXT3 or HXT13 or HXT10 or HXT4 or HXT5 or HXT8 or HXT9 or HXT16 or HXT17 or HXT11.
- L-sorbose [cytoplasm] → L-sorbose [extracellular] + flux reverse coupling for R_SRB_Lt [cytoplasm]. L-sorbose transport (rev), encoded by HXT15 or HXT7 or HXT6 or HXT3 or HXT13 or HXT10 or HXT4 or HXT5 or HXT8 or HXT9 or HXT16 or HXT17 or HXT11.
- succinate [extracellular] → succinate [cytoplasm] + flux forward coupling for R_SUCCt [cytoplasm]. succinate transport, no gene assigned.
- succinate [cytoplasm] → succinate [extracellular] + flux reverse coupling for R_SUCCt [cytoplasm]. succinate transport (rev), no gene assigned.
- D-tagatose [extracellular] → D-tagatose [cytoplasm] + flux forward coupling for R_TAGAT_Dt [cytoplasm]. D-tagatose uptake via diffusion, encoded by HXT15 or HXT7 or HXT6 or HXT3 or HXT13 or HXT10 or HXT4 or HXT1 or HXT5 or HXT8 or HXT9 or HXT16 or HXT2 or HXT17 or HXT11.
- D-tagatose [cytoplasm] → D-tagatose [extracellular] + flux reverse coupling for R_TAGAT_Dt [cytoplasm]. D-tagatose uptake via diffusion (rev), encoded by HXT15 or HXT7 or HXT6 or HXT3 or HXT13 or HXT10 or HXT4 or HXT1 or HXT5 or HXT8 or HXT9 or HXT16 or HXT2 or HXT17 or HXT11.
- taurine [cytoplasm] → taurine [extracellular] + flux forward coupling for R_TAURt [cytoplasm]. taurine transport, no gene assigned. PMID 8293962.
- taurine [extracellular] → taurine [cytoplasm] + flux reverse coupling for R_TAURt [cytoplasm]. taurine transport (rev), no gene assigned. PMID 8293962.
- thymidine [extracellular] → thymidine [cytoplasm] + flux forward coupling for R_THYMDt1 [cytoplasm]. thymidine transport, no gene assigned.
- thymidine [cytoplasm] → thymidine [extracellular] + flux reverse coupling for R_THYMDt1 [cytoplasm]. thymidine transport (rev), no gene assigned.
- H+ [cytoplasm] + trehalose [cytoplasm] → H+ [extracellular] + trehalose [extracellular] + flux forward coupling for R_TREt2 [cytoplasm]. trehalose transporter, encoded by MAL11. PMID 10957961. Closed in the default model.
- H+ [extracellular] + trehalose [extracellular] → H+ [cytoplasm] + trehalose [cytoplasm] + flux reverse coupling for R_TREt2 [cytoplasm]. trehalose transporter (rev), encoded by MAL11. PMID 10957961.
- thiosulfate [extracellular] → thiosulfate [cytoplasm] + flux forward coupling for R_TSULt [cytoplasm]. thiosulfate transport, no gene assigned.
- thiosulfate [cytoplasm] → thiosulfate [extracellular] + flux reverse coupling for R_TSULt [cytoplasm]. thiosulfate transport (rev), no gene assigned.
- xylitol [extracellular] → xylitol [cytoplasm] + flux forward coupling for R_XYLTt [cytoplasm]. xylitol transport, encoded by HXT15 or FPS1.
- xylitol [cytoplasm] → xylitol [extracellular] + flux reverse coupling for R_XYLTt [cytoplasm]. xylitol transport (rev), encoded by HXT15 or FPS1.
- D-xylose [extracellular] → D-xylose [cytoplasm] + flux forward coupling for R_XYLt [cytoplasm]. D-xylose transport, encoded by HXT4.
- D-xylose [cytoplasm] → D-xylose [extracellular] + flux reverse coupling for R_XYLt [cytoplasm]. D-xylose transport (rev), encoded by HXT4.
- folate [extracellular] → folate [cytoplasm] + flux forward coupling for R_r0963 [cytoplasm]. folic acid transport, no gene assigned. PMID 15215118.
- folate [cytoplasm] → folate [extracellular] + flux reverse coupling for R_r0963 [cytoplasm]. folic acid transport (rev), no gene assigned. PMID 15215118.
- 2',3'-cyclic AMP [extracellular] → 2',3'-cyclic AMP [cytoplasm] + flux forward coupling for R_tx_23camp_e2c [cytoplasm]. 23cAMP transport via diffusion (extracellular to periplasm), no gene assigned.
- 2',3'-cyclic AMP [cytoplasm] → 2',3'-cyclic AMP [extracellular] + flux reverse coupling for R_tx_23camp_e2c [cytoplasm]. 23cAMP transport via diffusion (extracellular to periplasm) (rev), no gene assigned.
- 2',3'-cyclic GMP [extracellular] → 2',3'-cyclic GMP [cytoplasm] + flux forward coupling for R_tx_23cgmp_e2c [cytoplasm]. 23cGMP transport via diffusion (extracellular to periplasm), no gene assigned.
- 2',3'-cyclic GMP [cytoplasm] → 2',3'-cyclic GMP [extracellular] + flux reverse coupling for R_tx_23cgmp_e2c [cytoplasm]. 23cGMP transport via diffusion (extracellular to periplasm) (rev), no gene assigned.
- 3'-AMP [extracellular] → 3'-AMP [cytoplasm] + flux forward coupling for R_tx_3amp_e2c [cytoplasm]. 3AMP transport via diffusion (extracellular to periplasm), no gene assigned.
- 3'-AMP [cytoplasm] → 3'-AMP [extracellular] + flux reverse coupling for R_tx_3amp_e2c [cytoplasm]. 3AMP transport via diffusion (extracellular to periplasm) (rev), no gene assigned.
- 14-demethyllanosterol [extracellular] → 14-demethyllanosterol [cytoplasm] + flux forward coupling for R_tx_44mzym_e2c [cytoplasm]. 14-demethyllanosterol transport, no gene assigned.
- 14-demethyllanosterol [cytoplasm] → 14-demethyllanosterol [extracellular] + flux reverse coupling for R_tx_44mzym_e2c [cytoplasm]. 14-demethyllanosterol transport (rev), no gene assigned.
- (4-hydroxyphenyl)acetaldehyde [cytoplasm] → (4-hydroxyphenyl)acetaldehyde [extracellular] + flux forward coupling for R_tx_4hoxpacd_c2e [cytoplasm]. (4-hydroxyphenyl)acetaldehyde transport, cytosol, no gene assigned.
- (4-hydroxyphenyl)acetaldehyde [extracellular] → (4-hydroxyphenyl)acetaldehyde [cytoplasm] + flux reverse coupling for R_tx_4hoxpacd_c2e [cytoplasm]. (4-hydroxyphenyl)acetaldehyde transport, cytosol (rev), no gene assigned.
- 5-formyltetrahydrofolic acid [extracellular] → 5-formyltetrahydrofolic acid [cytoplasm] + flux forward coupling for R_tx_5fthf_e2c [cytoplasm]. 5-formyltetrahydrofolic acid transport, no gene assigned. PMID 8573145.
- 5-formyltetrahydrofolic acid [cytoplasm] → 5-formyltetrahydrofolic acid [extracellular] + flux reverse coupling for R_tx_5fthf_e2c [cytoplasm]. 5-formyltetrahydrofolic acid transport (rev), no gene assigned. PMID 8573145.
- acetoacetate [extracellular] → acetoacetate [cytoplasm] + flux forward coupling for R_tx_acac_e2c [cytoplasm]. Acetoacetate transport via diffusion, encoded by AQR1.
- acetoacetate [cytoplasm] → acetoacetate [extracellular] + flux reverse coupling for R_tx_acac_e2c [cytoplasm]. Acetoacetate transport via diffusion (rev), encoded by AQR1.
- carbamoyl phosphate [extracellular] → carbamoyl phosphate [cytoplasm] + flux forward coupling for R_tx_cbp_e2c [cytoplasm]. carbamoyl phosphate nuclear transport via diffusion, no gene assigned.
- carbamoyl phosphate [cytoplasm] → carbamoyl phosphate [extracellular] + flux reverse coupling for R_tx_cbp_e2c [cytoplasm]. carbamoyl phosphate nuclear transport via diffusion (rev), no gene assigned.
- citrate [extracellular] → citrate [cytoplasm] + flux forward coupling for R_tx_cit_e2c [cytoplasm]. citrate transport, no gene assigned.
- citrate [cytoplasm] → citrate [extracellular] + flux reverse coupling for R_tx_cit_e2c [cytoplasm]. citrate transport (rev), no gene assigned.
- 7,8-diaminononanoate [extracellular] → 7,8-diaminononanoate [cytoplasm] + flux forward coupling for R_tx_dann_e2c [cytoplasm]. 7,8-diaminononanoate transport, no gene assigned.
- 7,8-diaminononanoate [cytoplasm] → 7,8-diaminononanoate [extracellular] + flux reverse coupling for R_tx_dann_e2c [cytoplasm]. 7,8-diaminononanoate transport (rev), no gene assigned.
- ergosta-5,7,22,24(28)-tetraen-3beta-ol [extracellular] → ergosta-5,7,22,24(28)-tetraen-3beta-ol [cytoplasm] + flux forward coupling for R_tx_ergtetrol_e2c [cytoplasm]. ergosta-5,7,22,24(28)-tetraen-3beta-ol transport, no gene assigned.
- ergosta-5,7,22,24(28)-tetraen-3beta-ol [cytoplasm] → ergosta-5,7,22,24(28)-tetraen-3beta-ol [extracellular] + flux reverse coupling for R_tx_ergtetrol_e2c [cytoplasm]. ergosta-5,7,22,24(28)-tetraen-3beta-ol transport (rev), no gene assigned.
- ethyl octanoate [cytoplasm] → ethyl octanoate [extracellular] + flux forward coupling for R_tx_eth_c2e [cytoplasm]. ethyl octanoate transport, no gene assigned.
- ethyl octanoate [extracellular] → ethyl octanoate [cytoplasm] + flux reverse coupling for R_tx_eth_c2e [cytoplasm]. ethyl octanoate transport (rev), no gene assigned.
- D-glucose 1-phosphate [extracellular] → D-glucose 1-phosphate [cytoplasm] + flux forward coupling for R_tx_g1p_e2c [cytoplasm]. D-glucose 1-phosphate transport via diffusion, no gene assigned.
- D-glucose 1-phosphate [cytoplasm] → D-glucose 1-phosphate [extracellular] + flux reverse coupling for R_tx_g1p_e2c [cytoplasm]. D-glucose 1-phosphate transport via diffusion (rev), no gene assigned.
- D-glucose 6-phosphate [extracellular] → D-glucose 6-phosphate [cytoplasm] + flux forward coupling for R_tx_g6p_e2c [cytoplasm]. D-glucose 6-phosphate transport, no gene assigned.
- D-glucose 6-phosphate [cytoplasm] → D-glucose 6-phosphate [extracellular] + flux reverse coupling for R_tx_g6p_e2c [cytoplasm]. D-glucose 6-phosphate transport (rev), no gene assigned.
- glycerol 1-phosphate [extracellular] → glycerol 1-phosphate [cytoplasm] + flux forward coupling for R_tx_glyc1p_e2c [cytoplasm]. glycerol 1-phosphate transport, no gene assigned.
- glycerol 1-phosphate [cytoplasm] → glycerol 1-phosphate [extracellular] + flux reverse coupling for R_tx_glyc1p_e2c [cytoplasm]. glycerol 1-phosphate transport (rev), no gene assigned.
- D-mannose 6-phosphate [extracellular] → D-mannose 6-phosphate [cytoplasm] + flux forward coupling for R_tx_man6p_e2c [cytoplasm]. Mannose 6-phosphate transport via diffusion (extracellular to periplasm), no gene assigned.
- D-mannose 6-phosphate [cytoplasm] → D-mannose 6-phosphate [extracellular] + flux reverse coupling for R_tx_man6p_e2c [cytoplasm]. Mannose 6-phosphate transport via diffusion (extracellular to periplasm) (rev), no gene assigned.
- myo-inositol hexakisphosphate [extracellular] → myo-inositol hexakisphosphate [cytoplasm] + flux forward coupling for R_tx_minohp_e2c [cytoplasm]. myo-inositol phosphate transport via diffusion (extracellular to periplasm), no gene assigned.
- myo-inositol hexakisphosphate [cytoplasm] → myo-inositol hexakisphosphate [extracellular] + flux reverse coupling for R_tx_minohp_e2c [cytoplasm]. myo-inositol phosphate transport via diffusion (extracellular to periplasm) (rev), no gene assigned.
- propanal [cytoplasm] → propanal [extracellular] + flux forward coupling for R_tx_ppal_c2e [cytoplasm]. propanal transport, cytosol, no gene assigned.
- propanal [extracellular] → propanal [cytoplasm] + flux reverse coupling for R_tx_ppal_c2e [cytoplasm]. propanal transport, cytosol (rev), no gene assigned.
- propanol [cytoplasm] → propanol [extracellular] + flux forward coupling for R_tx_ppoh_c2e [cytoplasm]. 1-propyl alcohol transport, cytosol, no gene assigned.
- propanol [extracellular] → propanol [cytoplasm] + flux reverse coupling for R_tx_ppoh_c2e [cytoplasm]. 1-propyl alcohol transport, cytosol (rev), no gene assigned.
- tyrosol [cytoplasm] → tyrosol [extracellular] + flux forward coupling for R_tx_s_4245_c2e [cytoplasm]. tyrosol transport, cytosol, no gene assigned.
- tyrosol [extracellular] → tyrosol [cytoplasm] + flux reverse coupling for R_tx_s_4245_c2e [cytoplasm]. tyrosol transport, cytosol (rev), no gene assigned.
- benzyl acetate [cytoplasm] → benzyl acetate [extracellular] + flux forward coupling for R_tx_s_4288_c2e [cytoplasm]. benzyl-acetate transport, no gene assigned.
- benzyl acetate [extracellular] → benzyl acetate [cytoplasm] + flux reverse coupling for R_tx_s_4288_c2e [cytoplasm]. benzyl-acetate transport (rev), no gene assigned.
- tetrathionate [extracellular] → tetrathionate [cytoplasm] + flux forward coupling for R_tx_tet_e2c [cytoplasm]. etrathionate transport via diffusion, no gene assigned.
- tetrathionate [cytoplasm] → tetrathionate [extracellular] + flux reverse coupling for R_tx_tet_e2c [cytoplasm]. etrathionate transport via diffusion (rev), no gene assigned.
- UMP [extracellular] → UMP [cytoplasm] + flux forward coupling for R_tx_ump_e2c [cytoplasm]. UMP transport, no gene assigned.
- UMP [cytoplasm] → UMP [extracellular] + flux reverse coupling for R_tx_ump_e2c [cytoplasm]. UMP transport (rev), no gene assigned.